# Microbial metabolism in diverse environments - Geobacillus kaustophilus (part 1 of 2)
KEGG pathway gka01120
Organism: Geobacillus kaustophilus (Prokaryotes > Bacteria > Bacilli > Geobacillus)
Projected from a reference pathway through KEGG orthologs, so not all of it need apply to this organism.
Class: Pathway map

## Pentose phosphate pathway, non-oxidative phase, fructose-6P => ribose-5P (module M00007, complete in this genome)
1. D-Fructose 6-phosphate + D-Glyceraldehyde 3-phosphate <=> D-Erythrose 4-phosphate + D-Xylulose 5-phosphate (R01067, EC 2.2.1.1). Catalysed by transketolase: tkt (GK1332).
2. D-Erythrose 4-phosphate + D-Fructose 6-phosphate <=> Sedoheptulose 7-phosphate + D-Glyceraldehyde 3-phosphate. Sedoheptulose 7-phosphate + D-Glyceraldehyde 3-phosphate <=> D-Erythrose 4-phosphate + D-Fructose 6-phosphate (R08575, EC 2.2.1.2). Catalysed by transaldolase: GK3385.
3. Sedoheptulose 7-phosphate + D-Glyceraldehyde 3-phosphate <=> D-Ribose 5-phosphate + D-Xylulose 5-phosphate (R01641, EC 2.2.1.1). Catalysed by transketolase: tkt.
4. D-Xylulose 5-phosphate <=> D-Ribulose 5-phosphate. D-Ribulose 5-phosphate <=> D-Xylulose 5-phosphate (R01529, EC 5.1.3.1). Catalysed by ribulose-phosphate 3-epimerase: GK1178.
5. D-Ribulose 5-phosphate <=> D-Ribose 5-phosphate. D-Ribose 5-phosphate <=> D-Ribulose 5-phosphate (R01056, EC 5.3.1.6). Catalysed by ribose 5-phosphate isomerase B: GK3371.

## Assimilatory sulfate reduction, sulfate => H2S (module M00176, complete in this genome)
1. Sulfate <=> Adenylyl sulfate. ATP + Sulfate <=> Diphosphate + Adenylyl sulfate (R00529, EC 2.7.7.4). Catalysed by sulfate adenylyltransferase: GK0415.
2. Adenylyl sulfate <=> 3'-Phosphoadenylyl sulfate. ATP + Adenylyl sulfate <=> ADP + 3'-Phosphoadenylyl sulfate (R00509, EC 2.7.1.25). Catalysed by adenylylsulfate kinase: GK0414.
3. 3'-Phosphoadenylyl sulfate <=> Sulfite. Thioredoxin + 3'-Phosphoadenylyl sulfate <=> Thioredoxin disulfide + Sulfite + Adenosine 3',5'-bisphosphate (R02021, EC 1.8.4.8). Catalysed by phosphoadenosine phosphosulfate reductase: GK0416.
4. Sulfite <=> Hydrogen sulfide. Hydrogen sulfide + 3 NADP+ + 3 H2O <=> Sulfite + 3 NADPH + 3 H+ (R00858, EC 1.8.1.2). Catalysed by sulfite reductase (NADPH) flavoprotein alpha-component: GK1409; sulfite reductase (NADPH) hemoprotein beta-component: GK1410.

## Assimilatory nitrate reduction, nitrate => ammonia (module M00531, complete in this genome)
1. Nitrate <=> Nitrite. Nitrite + Acceptor + H2O <=> Nitrate + Reduced acceptor (R00798, EC 1.7.99.-). Catalysed by assimilatory nitrate reductase catalytic subunit: GK1866; nitrate reductase gamma subunit: GK1828.
2. Nitrite <=> Ammonia. Ammonia + 3 NAD+ + 2 H2O <=> Nitrite + 3 NADH + 3 H+ (R00787, EC 1.7.1.4). Catalysed by nitrite reductase [NAD(P)H] small subunit: GK1867; nitrite reductase [NAD(P)H] large subunit: GK1868. Alternatively: Ammonia + 3 NADP+ + 2 H2O <=> Nitrite + 3 NADPH + 3 H+ (R00789, EC 1.7.1.4). Catalysed by nitrite reductase [NAD(P)H] small subunit: GK1867; nitrite reductase [NAD(P)H] large subunit: GK1868.

## Phosphate acetyltransferase-acetate kinase pathway, acetyl-CoA => acetate (module M00579, complete in this genome)
1. Acetyl-CoA <=> Acetyl phosphate. Acetyl-CoA + Orthophosphate <=> CoA + Acetyl phosphate (R00230, EC 2.3.1.8). Catalysed by phosphate acetyltransferase: GK3415; putative phosphotransacetylase: GK0959.
2. Acetyl phosphate <=> Acetate. ATP + Acetate <=> ADP + Acetyl phosphate (R00315, EC 2.7.2.1). Catalysed by acetate kinase: GK2785.

## Reductive pentose phosphate cycle (Calvin cycle) (module M00165, partly present)
1. CO2 + D-Ribulose 1,5-bisphosphate <=> 3-Phospho-D-glycerate. Reaction R00024. No gene is listed for this step.
2. 3-Phospho-D-glycerate <=> 3-Phospho-D-glyceroyl phosphate. ATP + 3-Phospho-D-glycerate <=> ADP + 3-Phospho-D-glyceroyl phosphate (R01512, EC 2.7.2.3). Catalysed by phosphoglycerate kinase: pgk (GK3057).
3. 3-Phospho-D-glyceroyl phosphate <=> D-Glyceraldehyde 3-phosphate. D-Glyceraldehyde 3-phosphate + Orthophosphate + NAD+ <=> 3-Phospho-D-glyceroyl phosphate + NADH + H+ (R01061, EC 1.2.1.12, 1.2.1.59). Catalysed by glyceraldehyde 3-phosphate dehydrogenase (phosphorylating): GK3058; glyceraldehyde-3-phosphate dehydrogenase (NAD(P)+) (phosphorylating): GK2726. Alternatively: D-Glyceraldehyde 3-phosphate + Orthophosphate + NADP+ <=> 3-Phospho-D-glyceroyl phosphate + NADPH + H+ (R01063, EC 1.2.1.59). Catalysed by glyceraldehyde-3-phosphate dehydrogenase (NAD(P)+) (phosphorylating): GK2726.
4. D-Glyceraldehyde 3-phosphate <=> Glycerone phosphate (R01015, EC 5.3.1.1). Catalysed by triosephosphate isomerase (TIM): tpi (GK3056).
5. D-Glyceraldehyde 3-phosphate + Glycerone phosphate <=> D-Fructose 1,6-bisphosphate. D-Fructose 1,6-bisphosphate <=> Glycerone phosphate + D-Glyceraldehyde 3-phosphate (R01068, EC 4.1.2.13). Catalysed by fructose-bisphosphate aldolase, class II: fbaA (GK1886), GK3386.
6. D-Fructose 1,6-bisphosphate <=> D-Fructose 6-phosphate. D-Fructose 1,6-bisphosphate + H2O <=> D-Fructose 6-phosphate + Orthophosphate (R00762, EC 3.1.3.11). Catalysed by fructose-1,6-bisphosphatase II: GK3383.
7. D-Fructose 6-phosphate + D-Glyceraldehyde 3-phosphate <=> D-Erythrose 4-phosphate + D-Xylulose 5-phosphate. Reaction R01067 (tkt), as in step 1 of module M00007.
8. D-Erythrose 4-phosphate + Glycerone phosphate <=> Sedoheptulose 1,7-bisphosphate. Sedoheptulose 1,7-bisphosphate <=> Glycerone phosphate + D-Erythrose 4-phosphate (R01829, EC 4.1.2.13). Catalysed by fructose-bisphosphate aldolase, class II: fbaA, GK3386.
9. From the product of step 7: D-Erythrose 4-phosphate + D-Fructose 6-phosphate <=> Sedoheptulose 7-phosphate + D-Glyceraldehyde 3-phosphate. Reaction R08575 (GK3385), as in step 2 of module M00007.
10. From the product of step 8: Sedoheptulose 1,7-bisphosphate <=> Sedoheptulose 7-phosphate. Reaction R01845. No gene is listed for this step.
11. Sedoheptulose 7-phosphate + D-Glyceraldehyde 3-phosphate <=> D-Ribose 5-phosphate + D-Xylulose 5-phosphate. Reaction R01641 (tkt), as in step 3 of module M00007.
12. D-Ribose 5-phosphate <=> D-Ribulose 5-phosphate. Reaction R01056 (GK3371), as in step 5 of module M00007.
13. From the product of step 11: D-Xylulose 5-phosphate <=> D-Ribulose 5-phosphate. Reaction R01529 (GK1178), as in step 4 of module M00007.
14. D-Ribulose 5-phosphate <=> D-Ribulose 1,5-bisphosphate. Reaction R01523. No gene is listed for this step.

## Pentose phosphate pathway (Pentose phosphate cycle) (module M00004, partly present)
1. beta-D-Glucose 6-phosphate <=> D-Glucono-1,5-lactone 6-phosphate. beta-D-Glucose 6-phosphate + NADP+ <=> D-Glucono-1,5-lactone 6-phosphate + NADPH + H+ (R02736, EC 1.1.1.363, 1.1.1.49). Catalysed by glucose-6-phosphate 1-dehydrogenase: GK2334. Alternatively: beta-D-Glucose 6-phosphate + NAD+ <=> D-Glucono-1,5-lactone 6-phosphate + NADH + H+ (R10907, EC 1.1.1.363). Catalysed by glucose-6-phosphate 1-dehydrogenase: GK2334.
2. D-Glucono-1,5-lactone 6-phosphate <=> 6-Phospho-D-gluconate. Reaction R02035. No gene is listed for this step.
3. 6-Phospho-D-gluconate <=> D-Ribulose 5-phosphate. 6-Phospho-D-gluconate + NADP+ <=> D-Ribulose 5-phosphate + CO2 + NADPH + H+ (R01528, EC 1.1.1.44). Catalysed by 6-phosphogluconate dehydrogenase: GK2344. Alternatively: 6-Phospho-D-gluconate + NAD+ <=> D-Ribulose 5-phosphate + CO2 + NADH + H+ (R10221, EC 1.1.1.343). Catalysed by 6-phosphogluconate dehydrogenase: GK2344.
4. D-Ribulose 5-phosphate <=> D-Xylulose 5-phosphate. Reaction R01529 (GK1178), as in step 4 of module M00007.
5. From the product of step 3: D-Ribulose 5-phosphate <=> D-Ribose 5-phosphate. Reaction R01056 (GK3371), as in step 5 of module M00007.
6. D-Ribose 5-phosphate + D-Xylulose 5-phosphate <=> Sedoheptulose 7-phosphate + D-Glyceraldehyde 3-phosphate. Reaction R01641 (tkt), as in step 3 of module M00007.
7. Sedoheptulose 7-phosphate + D-Glyceraldehyde 3-phosphate <=> D-Erythrose 4-phosphate + D-Fructose 6-phosphate. Reaction R08575 (GK3385), as in step 2 of module M00007.
8. D-Erythrose 4-phosphate + D-Xylulose 5-phosphate <=> D-Fructose 6-phosphate + D-Glyceraldehyde 3-phosphate. Reaction R01067 (tkt), as in step 1 of module M00007.
9. D-Fructose 6-phosphate <=> alpha-D-Glucose 6-phosphate. alpha-D-Glucose 6-phosphate <=> D-Fructose 6-phosphate (R13199, EC 5.3.1.9). Catalysed by glucose-6-phosphate isomerase: GK2924.
10. alpha-D-Glucose 6-phosphate <=> beta-D-Glucose 6-phosphate (R02739, EC 5.3.1.9). Catalysed by glucose-6-phosphate isomerase: GK2924.

## Reductive citrate cycle (Arnon-Buchanan cycle) (module M00173, partly present)
1. Acetyl-CoA <=> Pyruvate. 2 Reduced ferredoxin + Acetyl-CoA + CO2 + 2 H+ <=> 2 Oxidized ferredoxin + Pyruvate + CoA (R01196, EC 1.2.7.11). Catalysed by 2-oxoglutarate/2-oxoacid ferredoxin oxidoreductase subunit alpha: GK1301; 2-oxoglutarate/2-oxoacid ferredoxin oxidoreductase subunit beta: GK1302.
2. Pyruvate <=> Phosphoenolpyruvate. Reaction R00199 or R00206. No gene is listed for this step.
3. Phosphoenolpyruvate <=> Oxaloacetate. Reaction R00345. No gene is listed for this step.
  Alternative to steps 2-3: Pyruvate <=> Oxaloacetate. ATP + Pyruvate + HCO3- <=> ADP + Orthophosphate + Oxaloacetate (R00344, EC 6.4.1.1). Catalysed by pyruvate carboxylase: GK1079.
4. Oxaloacetate <=> (S)-Malate. (S)-Malate + NAD+ <=> Oxaloacetate + NADH + H+ (R00342, EC 1.1.1.37). Catalysed by malate dehydrogenase: GK2734.
5. (S)-Malate <=> Fumarate. (S)-Malate <=> Fumarate + H2O (R01082, EC 4.2.1.2). Catalysed by fumarate hydratase, class I: GK0426; fumarate hydratase, class II: GK0250.
6. Fumarate <=> Succinate. Quinone + Succinate <=> Hydroquinone + Fumarate (R02164, EC 1.3.5.1). Catalysed by succinate dehydrogenase flavoprotein subunit: sdhA (GK2672); succinate dehydrogenase iron-sulfur subunit: sdhB (GK2671); succinate dehydrogenase cytochrome b subunit: sdhC (GK2673).
7. Succinate <=> Succinyl-CoA. ATP + Succinate + CoA <=> ADP + Orthophosphate + Succinyl-CoA (R00405, EC 6.2.1.5). Catalysed by succinyl-CoA synthetase alpha subunit: sucD (GK1209); succinyl-CoA synthetase beta subunit: sucC (GK1208).
8. Succinyl-CoA <=> 2-Oxoglutarate. 2 Reduced ferredoxin + Succinyl-CoA + CO2 + 2 H+ <=> 2 Oxidized ferredoxin + 2-Oxoglutarate + CoA (R01197, EC 1.2.7.11, 1.2.7.3). Catalysed by 2-oxoglutarate/2-oxoacid ferredoxin oxidoreductase subunit alpha: GK1301; 2-oxoglutarate/2-oxoacid ferredoxin oxidoreductase subunit beta: GK1302.
9. 2-Oxoglutarate <=> Isocitrate. Isocitrate + NADP+ <=> 2-Oxoglutarate + CO2 + NADPH + H+ (R00267, EC 1.1.1.42). Catalysed by isocitrate dehydrogenase: GK2735.
10. Isocitrate <=> cis-Aconitate. Isocitrate <=> cis-Aconitate + H2O (R01900, EC 4.2.1.3). Catalysed by aconitate hydratase A / 2-methylisocitrate dehydratase: citB (GK1347).
11. cis-Aconitate <=> Citrate. Citrate <=> cis-Aconitate + H2O (R01325, EC 4.2.1.3). Catalysed by aconitate hydratase A / 2-methylisocitrate dehydratase: citB.
12. Citrate <=> (3S)-Citryl-CoA. Reaction R01322. No gene is listed for this step.
13. (3S)-Citryl-CoA <=> Oxaloacetate + Acetyl-CoA. Reaction R00354. No gene is listed for this step.

## Phenylacetate degradation, phenylaxetate => acetyl-CoA/succinyl-CoA (module M00878, partly present)
1. Phenylacetic acid <=> Phenylacetyl-CoA. ATP + Phenylacetic acid + CoA <=> AMP + Diphosphate + Phenylacetyl-CoA (R02539, EC 6.2.1.30). Catalysed by phenylacetate-CoA ligase: GK2045.
2. Phenylacetyl-CoA <=> 2-(1,2-Epoxy-1,2-dihydrophenyl)acetyl-CoA. Phenylacetyl-CoA + Oxygen + NADPH + H+ <=> 2-(1,2-Epoxy-1,2-dihydrophenyl)acetyl-CoA + H2O + NADP+ (R09838, EC 1.14.13.149). Catalysed by ring-1,2-phenylacetyl-CoA epoxidase subunit PaaA: GK1995, GK2044; ring-1,2-phenylacetyl-CoA epoxidase subunit PaaB: GK2043; ring-1,2-phenylacetyl-CoA epoxidase subunit PaaC: GK1993, GK2042; ring-1,2-phenylacetyl-CoA epoxidase subunit PaaD: GK2041.
3. 2-(1,2-Epoxy-1,2-dihydrophenyl)acetyl-CoA <=> 2-Oxepin-2(3H)-ylideneacetyl-CoA (R09837, EC 5.3.3.18). Catalysed by 2-(1,2-epoxy-1,2-dihydrophenyl)acetyl-CoA isomerase: GK1685, GK2038.
4. 2-Oxepin-2(3H)-ylideneacetyl-CoA <=> 3-Oxo-5,6-dehydrosuberyl-CoA semialdehyde. Reaction R09836. No gene is listed for this step.
5. 3-Oxo-5,6-dehydrosuberyl-CoA semialdehyde <=> 3-Oxo-5,6-dehydrosuberyl-CoA. Reaction R09820. No gene is listed for this step.
6. 3-Oxo-5,6-dehydrosuberyl-CoA <=> 5-Carboxy-2-pentenoyl-CoA. 3-Oxo-5,6-dehydrosuberyl-CoA + CoA <=> 5-Carboxy-2-pentenoyl-CoA + Acetyl-CoA (R09839, EC 2.3.1.223). Catalysed by 2-(1,2-epoxy-1,2-dihydrophenyl)acetyl-CoA isomerase: GK1685, GK2038.
7. 5-Carboxy-2-pentenoyl-CoA <=> (3S)-3-Hydroxyadipyl-CoA. 5-Carboxy-2-pentenoyl-CoA + H2O <=> (3S)-3-Hydroxyadipyl-CoA (R06942, EC 4.2.1.17). Catalysed by enoyl-CoA hydratase: GK2039.
8. (3S)-3-Hydroxyadipyl-CoA <=> 3-Oxoadipyl-CoA. (3S)-3-Hydroxyadipyl-CoA + NAD+ <=> 3-Oxoadipyl-CoA + NADH + H+ (R06941, EC 1.1.1.157). Catalysed by 3-hydroxybutyryl-CoA dehydrogenase: GK1319, GK2036, GK3395.
9. 3-Oxoadipyl-CoA <=> Succinyl-CoA. Succinyl-CoA + Acetyl-CoA <=> CoA + 3-Oxoadipyl-CoA (R00829, EC 2.3.1.16). Catalysed by acetyl-CoA acyltransferase: GK1320, GK2777, GK3007.

## Semi-phosphorylative Entner-Doudoroff pathway, gluconate => glycerate-3P (module M00308, partly present)
1. D-Gluconic acid <=> 2-Dehydro-3-deoxy-D-gluconate. Reaction R01538. No gene is listed for this step.
2. 2-Dehydro-3-deoxy-D-gluconate <=> 2-Dehydro-3-deoxy-6-phospho-D-gluconate. ATP + 2-Dehydro-3-deoxy-D-gluconate <=> ADP + 2-Dehydro-3-deoxy-6-phospho-D-gluconate (R01541, EC 2.7.1.45). Catalysed by 2-dehydro-3-deoxygluconokinase: GK1957.
3. 2-Dehydro-3-deoxy-6-phospho-D-gluconate <=> D-Glyceraldehyde 3-phosphate + Pyruvate (R05605, EC 4.1.2.14). Catalysed by 2-dehydro-3-deoxyphosphogluconate aldolase / (4S)-4-hydroxy-2-oxoglutarate aldolase: GK1956.
4. D-Glyceraldehyde 3-phosphate <=> 3-Phospho-D-glyceroyl phosphate. Reaction R01061 (GK3058, GK2726), as in step 3 of module M00165. Alternatively: Reaction R01063 (GK2726), as in step 3 of module M00165.
5. 3-Phospho-D-glyceroyl phosphate <=> 3-Phospho-D-glycerate. Reaction R01512 (pgk), as in step 2 of module M00165.

## Methylcitrate cycle (module M00982, partly present)
1. Oxaloacetate + Propanoyl-CoA <=> 2-Methylcitrate. 2-Methylcitrate + CoA <=> Propanoyl-CoA + Oxaloacetate + H2O (R00931, EC 2.3.3.5). Catalysed by 2-methylcitrate synthase: GK2736.
2. 2-Methylcitrate <=> 2-Methyl-trans-aconitate. Reaction R11263. No gene is listed for this step.
3. 2-Methyl-trans-aconitate <=> (Z)-But-2-ene-1,2,3-tricarboxylate. Reaction R11264. No gene is listed for this step.
4. (Z)-But-2-ene-1,2,3-tricarboxylate <=> (2S,3R)-3-Hydroxybutane-1,2,3-tricarboxylate. (2S,3R)-3-Hydroxybutane-1,2,3-tricarboxylate <=> (Z)-But-2-ene-1,2,3-tricarboxylate + H2O (R04425, EC 4.2.1.99). Catalysed by aconitate hydratase A / 2-methylisocitrate dehydratase: citB.
5. (2S,3R)-3-Hydroxybutane-1,2,3-tricarboxylate <=> Succinate. (2S,3R)-3-Hydroxybutane-1,2,3-tricarboxylate <=> Pyruvate + Succinate (R00409, EC 4.1.3.30). Catalysed by isocitrate/methylisocitrate lyase: GK0676.
6. Succinate <=> Fumarate. Reaction R02164 (sdhA, sdhB, sdhC), as in step 6 of module M00173.
7. Fumarate <=> (S)-Malate. Reaction R01082 (GK0426, GK0250), as in step 5 of module M00173.
8. (S)-Malate <=> Oxaloacetate. Reaction R00342 (GK2734), as in step 4 of module M00173. Alternatively: (S)-Malate + Quinone <=> Oxaloacetate + Hydroquinone (R00361, EC 1.1.5.4). Catalysed by malate dehydrogenase (quinone): GK1396.

## Homoprotocatechuate degradation, homoprotocatechuate => 2-oxohept-3-enedioate (module M00533, partly present)
1. 3,4-Dihydroxyphenylacetate <=> 2-Hydroxy-5-carboxymethylmuconate semialdehyde. Reaction R03303. No gene is listed for this step.
2. 2-Hydroxy-5-carboxymethylmuconate semialdehyde <=> 5-Carboxymethyl-2-hydroxymuconate. 2-Hydroxy-5-carboxymethylmuconate semialdehyde + NAD+ + H2O <=> 5-Carboxymethyl-2-hydroxymuconate + NADH + H+ (R04418, EC 1.2.1.60). Catalysed by 5-carboxymethyl-2-hydroxymuconic-semialdehyde dehydrogenase: GK3028.
3. 5-Carboxymethyl-2-hydroxymuconate <=> 5-Carboxy-2-oxohept-3-enedioate (R04379, EC 5.3.3.10). Catalysed by 5-carboxymethyl-2-hydroxymuconate isomerase: GK3029.
4. 5-Carboxy-2-oxohept-3-enedioate <=> 2-Hydroxyhepta-2,4-dienedioate. 5-Carboxy-2-oxohept-3-enedioate <=> 2-Hydroxyhepta-2,4-dienedioate + CO2 (R04380, EC 4.1.1.68). Catalysed by 5-oxopent-3-ene-1,2,5-tricarboxylate decarboxylase / 2-hydroxyhepta-2,4-diene-1,7-dioate isomerase: GK3030, GK3031.
5. 2-Hydroxyhepta-2,4-dienedioate <=> 2-Oxohept-3-enedioate. 2-Oxohept-3-enedioate <=> 2-Hydroxyhepta-2,4-dienedioate (R04134, EC 5.3.3.-). Catalysed by 5-oxopent-3-ene-1,2,5-tricarboxylate decarboxylase / 2-hydroxyhepta-2,4-diene-1,7-dioate isomerase: GK3030, GK3031.

## Further reactions
  Acetyl-CoA <=> Malonyl-CoA. ATP + Acetyl-CoA + HCO3- <=> ADP + Orthophosphate + Malonyl-CoA (R00742, EC 6.4.1.2). Catalysed by acetyl-CoA carboxylase, biotin carboxylase subunit: GK1599, GK2399; acetyl-CoA carboxylase carboxyl transferase subunit alpha: GK2741; acetyl-CoA carboxylase carboxyl transferase subunit beta: GK2742; acetyl-CoA carboxylase biotin carboxyl carrier protein: GK1600, GK2400.
  3-Hydroxypropionyl-CoA <=> Propenoyl-CoA. 3-Hydroxypropionyl-CoA <=> Propenoyl-CoA + H2O (R03045, EC 4.2.1.17). Catalysed by enoyl-CoA hydratase: GK2039.
  Propenoyl-CoA <=> Propanoyl-CoA. Propanoyl-CoA + NADP+ <=> Propenoyl-CoA + NADPH + H+ (R00919, EC 1.3.1.-). Catalysed by acrylyl-CoA reductase (NADPH): GK1429.
  Propanoyl-CoA <=> (S)-Methylmalonyl-CoA. ATP + Propanoyl-CoA + HCO3- <=> ADP + Orthophosphate + (S)-Methylmalonyl-CoA (R01859, EC 6.4.1.3). Catalysed by propionyl-CoA carboxylase beta subunit: GK2349.
  (S)-Methylmalonyl-CoA <=> (R)-Methylmalonyl-CoA. (R)-Methylmalonyl-CoA <=> (S)-Methylmalonyl-CoA (R02765, EC 5.1.99.1). Catalysed by methylmalonyl-CoA/ethylmalonyl-CoA epimerase: GK2350.
  (R)-Methylmalonyl-CoA <=> Succinyl-CoA (R00833, EC 5.4.99.2). Catalysed by methylmalonyl-CoA mutase: GK2370, GK2371.
  Crotonoyl-CoA <=> (S)-3-Hydroxybutanoyl-CoA. (S)-3-Hydroxybutanoyl-CoA <=> Crotonoyl-CoA + H2O (R03026, EC 4.2.1.17). Catalysed by enoyl-CoA hydratase: GK2039; enoyl-CoA hydratase: GK2688.
  (S)-3-Hydroxybutanoyl-CoA <=> Acetoacetyl-CoA. (S)-3-Hydroxybutanoyl-CoA + NAD+ <=> Acetoacetyl-CoA + NADH + H+ (R01975, EC 1.1.1.35). Catalysed by 3-hydroxyacyl-CoA dehydrogenase: GK3008.
  Acetoacetyl-CoA <=> Acetyl-CoA. 2 Acetyl-CoA <=> CoA + Acetoacetyl-CoA (R00238, EC 2.3.1.16, 2.3.1.9). Catalysed by acetyl-CoA C-acetyltransferase: GK1658, GK3397; acetyl-CoA acyltransferase: GK1320, GK2777, GK3007.
  2-Hydroxymuconate <=> gamma-Oxalocrotonate (R03966, EC 5.3.2.6). Catalysed by 4-oxalocrotonate tautomerase: GK3409.
  2-Hydroxy-5-methyl-cis,cis-muconate <=> 2-Oxo-5-methyl-cis-muconate (R05389, EC 5.3.2.6). Catalysed by 4-oxalocrotonate tautomerase: GK3409.
  (R)-3-Hydroxybutanoyl-CoA <=> Crotonoyl-CoA. (R)-3-Hydroxybutanoyl-CoA <=> Crotonoyl-CoA + H2O (R03027, EC 4.2.1.55). Catalysed by 3-hydroxybutyryl-CoA dehydratase: GK2120.
  (2S)-Ethylmalonyl-CoA <=> (2R)-Ethylmalonyl-CoA (R09979, EC 5.1.99.1). Catalysed by methylmalonyl-CoA/ethylmalonyl-CoA epimerase: GK2350.
  Oxaloacetate + Acetyl-CoA <=> Citrate. Citrate + CoA <=> Acetyl-CoA + H2O + Oxaloacetate (R00351, EC 2.3.3.5). Catalysed by 2-methylcitrate synthase: GK2736.
  Isocitrate <=> Oxalosuccinate. Isocitrate + NADP+ <=> Oxalosuccinate + NADPH + H+ (R01899, EC 1.1.1.42). Catalysed by isocitrate dehydrogenase: GK2735.
  Oxalosuccinate <=> 2-Oxoglutarate. Oxalosuccinate <=> 2-Oxoglutarate + CO2 (R00268, EC 1.1.1.42). Catalysed by isocitrate dehydrogenase: GK2735.
  2-Oxoglutarate <=> L-Glutamate. L-Glutamate + NADP+ + H2O <=> 2-Oxoglutarate + Ammonia + NADPH + H+ (R00248, EC 1.4.1.13). Catalysed by glutamate synthase (NADPH) large chain: GK1431; glutamate synthase (NADPH) small chain: GK1432.
  (S)-2-Hydroxyglutarate <=> 2-Oxoglutarate. (S)-2-Hydroxyglutarate + Quinone <=> 2-Oxoglutarate + Hydroquinone (R12217, EC 1.1.5.13). Catalysed by (S)-2-hydroxyglutarate dehydrogenase: GK2006.
  Glycine <=> L-Serine. 5,10-Methylenetetrahydrofolate + Glycine + H2O <=> Tetrahydrofolate + L-Serine (R00945, EC 2.1.2.1). Catalysed by glycine hydroxymethyltransferase: GK3369.
  Hydroxypyruvate <=> D-Glycerate. D-Glycerate + NAD+ <=> Hydroxypyruvate + NADH + H+ (R01388, EC 1.1.1.26). Catalysed by glyoxylate reductase: GK2965.
  D-Glycerate <=> 2-Phospho-D-glycerate. D-Glycerate + ATP <=> 2-Phospho-D-glycerate + ADP (R08572, EC 2.7.1.165). Catalysed by glycerate 2-kinase: GK3465.
  2-Phospho-D-glycerate <=> Phosphoenolpyruvate. 2-Phospho-D-glycerate <=> Phosphoenolpyruvate + H2O (R00658, EC 4.2.1.11). Catalysed by enolase 1/2/3: eno (GK3054).
  Acetate <=> Acetyl-CoA. ATP + Acetate + CoA <=> AMP + Diphosphate + Acetyl-CoA (R00235, EC 6.2.1.1). Catalysed by acetyl-CoA synthetase: GK2759, GK2793, GK2806.
  10-Formyltetrahydrofolate <=> 5,10-Methenyltetrahydrofolate. 5,10-Methenyltetrahydrofolate + H2O <=> 10-Formyltetrahydrofolate + H+ (R01655, EC 3.5.4.9). Catalysed by methylenetetrahydrofolate dehydrogenase (NADP+) / methenyltetrahydrofolate cyclohydrolase: GK2396.
  5,10-Methenyltetrahydrofolate <=> 5,10-Methylenetetrahydrofolate. 5,10-Methylenetetrahydrofolate + NADP+ <=> 5,10-Methenyltetrahydrofolate + NADPH (R01220, EC 1.5.1.5). Catalysed by methylenetetrahydrofolate dehydrogenase (NADP+) / methenyltetrahydrofolate cyclohydrolase: GK2396.
  5,10-Methylenetetrahydrofolate <=> 5-Methyltetrahydrofolate. 5-Methyltetrahydrofolate + NAD+ <=> 5,10-Methylenetetrahydrofolate + NADH + H+ (R07168, EC 1.5.1.54). Catalysed by methionine synthase / methylenetetrahydrofolate reductase (NADH): GK0717.
  (2R)-O-Phospho-3-sulfolactate <=> (2R)-3-Sulfolactate. (2R)-O-Phospho-3-sulfolactate + H2O <=> (2R)-3-Sulfolactate + Orthophosphate (R05789, EC 3.1.3.71). Catalysed by 2-phosphosulfolactate phosphatase: GK1033.
  (2R)-3-Sulfolactate <=> 3-Sulfopyruvate. (2R)-3-Sulfolactate + NAD+ <=> 3-Sulfopyruvate + NADH + H+ (R07136, EC 1.1.1.37). Catalysed by malate dehydrogenase: GK2734.
  D-Galactonate <=> 2-Dehydro-3-deoxy-D-galactonate. D-Galactonate <=> 2-Dehydro-3-deoxy-D-galactonate + H2O (R03033, EC 4.2.1.6). Catalysed by galactonate dehydratase: GK1955.
  L-Aspartate <=> 4-Phospho-L-aspartate. ATP + L-Aspartate <=> ADP + 4-Phospho-L-aspartate (R00480, EC 2.7.2.4). Catalysed by aspartate kinase: dapG (GK1276), GK3195.
  4-Phospho-L-aspartate <=> L-Aspartate 4-semialdehyde. L-Aspartate 4-semialdehyde + Orthophosphate + NADP+ <=> 4-Phospho-L-aspartate + NADPH + H+ (R02291, EC 1.2.1.11). Catalysed by aspartate-semialdehyde dehydrogenase: GK1275.
  Ascorbate <=> L-Ascorbate 6-phosphate. Protein N(pi)-phospho-L-histidine + Ascorbate <=> Protein histidine + L-Ascorbate 6-phosphate (R07671, EC 2.7.1.194). Catalysed by ascorbate PTS system EIIB component: GK2017; ascorbate PTS system EIIC component: GK2016.
  L-Ribulose 5-phosphate <=> D-Xylulose 5-phosphate (R05850, EC 5.1.3.4). Catalysed by L-ribulose-5-phosphate 4-epimerase: araD (GK1906).
  D-Altronate <=> 2-Dehydro-3-deoxy-D-gluconate. D-Altronate <=> 2-Dehydro-3-deoxy-D-gluconate + H2O (R01540, EC 4.2.1.7). Catalysed by altronate dehydratase small subunit: GK1959; altronate dehydratase large subunit: GK1958.
  3-Oxopropanoate <=> Acetyl-CoA. 3-Oxopropanoate + CoA + NAD+ <=> Acetyl-CoA + CO2 + NADH + H+ (R00705, EC 1.2.1.18, 1.2.1.27). Catalysed by malonate-semialdehyde dehydrogenase (acetylating) / methylmalonate-semialdehyde dehydrogenase: GK1426, iolA (GK1887), GK1951.
  3-Oxopropanoate <=> Acetyl-CoA. 3-Oxopropanoate + CoA + NADP+ <=> Acetyl-CoA + CO2 + NADPH + H+ (R00706, EC 1.2.1.18). Catalysed by malonate-semialdehyde dehydrogenase (acetylating) / methylmalonate-semialdehyde dehydrogenase: GK1426, iolA, GK1951.
  D-Fructose 6-phosphate <=> D-Fructose 1,6-bisphosphate. ATP + D-Fructose 6-phosphate <=> ADP + D-Fructose 1,6-bisphosphate (R00756, EC 2.7.1.11). Catalysed by 6-phosphofructokinase 1: GK2740.
